One subsystem of Lactobacillus murinus strain UBA3411 (Tjmoutinho/Lactobacillus), a genome-scale metabolic model of Ligilactobacillus murinus: 3 reactions and 3 genes.
The model file names no subsystems; reactions are grouped by the subsystem or pathway that their identifiers have in BiGG, VMH, KEGG or MetaCyc, so a group may be only a fragment of its pathway.

1. ATP:thiamine diphosphotransferase, EC 2.7.6.2
   ATP + Thiamin ⇌ AMP + TPP + H+  (cytosol)
   Genes: 1622_._17_._peg_._1031

2. ATP:thiamin-phosphate phosphotransferase, EC 2.7.4.16
   ATP + H+ + Thiamine phosphate ⇌ ADP + TPP  (cytosol)
   Genes: 1622_._17_._peg_._338

3. Thiamin hydrolase, EC 3.5.99.2
   H2O + Thiamin → H+ + Toxopyrimidine + 4-Methyl-5--2-hydroxyethyl-thiazole  (cytosol)
   Genes: 1622_._17_._peg_._707

Genes: 1622_._17_._peg_._1031, 1622_._17_._peg_._707, 1622_._17_._peg_._338

Subsystem: Thiamine metabolism